Bartonella bacilliformis KC583 (ModelSEED/ProjectNotebooks): Reactions with no subsystem (part 2 of 2)
Organism: Bartonella bacilliformis KC583
240 reactions and 163 genes.

reaction | equation | compartment | EC | gene rule | PMID
15-methyl-3-hydroxy-hexa-decanoyl-ACP hydro-lyase | 15-methyl-3-hydroxy-hexa-decanoyl-ACP <-> H2O + 15-methyl-trans-hexa-dec-2-enoyl-ACP | cytosol | 4.2.1.0 | peg_275 | -
15-methyl-trans-hexa-dec-2-enoyl-ACP:NAD+ oxidoreductase (A-specific) | H+ + NADH + 15-methyl-trans-hexa-dec-2-enoyl-ACP -> NAD + 15-methyl-hexa-decanoyl-ACP | cytosol | 1.3.1.0 | peg_57 or peg_444 | -
4-methyl-3-oxo-hexanoyl-ACP:NADP+ oxidoreductase | 4-methyl-3-oxo-hexanoyl-ACP + NADPH + H+ <-> 4-methyl-3-hydroxy-hexanoyl-ACP + NADP | cytosol | 1.1.1.0 | peg_190 | -
4-methyl-3-hydroxy-hexanoyl-ACP hydro-lyase | 4-methyl-3-hydroxy-hexanoyl-ACP <-> 4-methyl-trans-hex-2-enoyl-ACP + H2O | cytosol | 4.2.1.0 | peg_275 | -
4-methyl-trans-hex-2-enoyl-ACP:NAD+ oxidoreductase (A-specific) | H+ + NADH + 4-methyl-trans-hex-2-enoyl-ACP -> 4-methyl-hexanoyl-ACP + NAD | cytosol | 1.3.1.0 | peg_57 or peg_444 | -
4-methyl-hexanoyl-ACP:malonyl-[acyl-carrier-protein] C-acyltransferase (decarboxylating) | 4-methyl-hexanoyl-ACP + H+ + Malonyl-acyl-carrierprotein- -> ACP + 6-methyl-3-oxo-octanoyl-ACP + CO2 | cytosol | 2.3.1.0 | peg_299 or peg_192 or peg_318 | -
6-methyl-3-oxo-octanoyl-ACP:NADP+ oxidoreductase | NADPH + H+ + 6-methyl-3-oxo-octanoyl-ACP <-> 6-methyl-3-hydroxy-octanoyl-ACP + NADP | cytosol | 1.1.1.0 | peg_190 | -
6-methyl-3-hydroxy-octanoyl-ACP hydro-lyase | 6-methyl-3-hydroxy-octanoyl-ACP <-> H2O + 6-methyl-trans-oct-2-enoyl-ACP | cytosol | 4.2.1.0 | peg_275 | -
6-methyl-trans-oct-2-enoyl-ACP:NAD+ oxidoreductase (A-specific) | H+ + NADH + 6-methyl-trans-oct-2-enoyl-ACP -> NAD + 6-methyl-octanoyl-ACP | cytosol | 1.3.1.0 | peg_57 or peg_444 | -
6-methyl-octanoyl-ACP:malonyl-[acyl-carrier-protein] C-acyltransferase (decarboxylating) | H+ + Malonyl-acyl-carrierprotein- + 6-methyl-octanoyl-ACP -> ACP + 8-methyl-3-oxo-decanoyl-ACP + CO2 | cytosol | 2.3.1.0 | peg_299 or peg_192 or peg_318 | -
8-methyl-3-oxo-decanoyl-ACP:NADP+ oxidoreductase | NADPH + H+ + 8-methyl-3-oxo-decanoyl-ACP <-> 8-methyl-3-hydroxy-decanoyl-ACP + NADP | cytosol | 1.1.1.0 | peg_190 | -
8-methyl-3-hydroxy-decanoyl-ACP hydro-lyase | 8-methyl-3-hydroxy-decanoyl-ACP <-> H2O + 8-methyl-trans-dec-2-enoyl-ACP | cytosol | 4.2.1.0 | peg_275 | -
8-methyl-trans-dec-2-enoyl-ACP:NAD+ oxidoreductase (A-specific) | H+ + NADH + 8-methyl-trans-dec-2-enoyl-ACP -> 8-methyl-decanoyl-ACP + NAD | cytosol | 1.3.1.0 | peg_57 or peg_444 | -
8-methyl-decanoyl-ACP:malonyl-[acyl-carrier-protein] C-acyltransferase (decarboxylating) | H+ + 8-methyl-decanoyl-ACP + Malonyl-acyl-carrierprotein- -> 10-methyl-3-oxo-dodecanoyl-ACP + ACP + CO2 | cytosol | 2.3.1.0 | peg_299 or peg_192 or peg_318 | -
10-methyl-3-oxo-dodecanoyl-ACP:NADP+ oxidoreductase | NADPH + 10-methyl-3-oxo-dodecanoyl-ACP + H+ <-> 10-methyl-3-hydroxy-dodecanoyl-ACP + NADP | cytosol | 1.1.1.0 | peg_190 | -
10-methyl-3-hydroxy-dodecanoyl-ACP hydro-lyase | 10-methyl-3-hydroxy-dodecanoyl-ACP <-> H2O + 10-methyl-trans-dodec-2-enoyl-ACP | cytosol | 4.2.1.0 | peg_275 | -
10-methyl-trans-dodec-2-enoyl-ACP:NAD+ oxidoreductase (A-specific) | H+ + NADH + 10-methyl-trans-dodec-2-enoyl-ACP -> NAD + 10-methyl-dodecanoyl-ACP | cytosol | 1.3.1.0 | peg_57 or peg_444 | -
10-methyl-dodecanoyl-ACP:malonyl-[acyl-carrier-protein] C-acyltransferase (decarboxylating) | H+ + 10-methyl-dodecanoyl-ACP + Malonyl-acyl-carrierprotein- -> ACP + 12-methyl-3-oxo-tetra-decanoyl-ACP + CO2 | cytosol | 2.3.1.0 | peg_299 or peg_192 or peg_318 | -
12-methyl-3-oxo-tetra-decanoyl-ACP:NADP+ oxidoreductase | NADPH + H+ + 12-methyl-3-oxo-tetra-decanoyl-ACP <-> 12-methyl-3-hydroxy-tetra-decanoyl-ACP + NADP | cytosol | 1.1.1.0 | peg_190 | -
12-methyl-3-hydroxy-tetra-decanoyl-ACP hydro-lyase | 12-methyl-3-hydroxy-tetra-decanoyl-ACP <-> 12-methyl-trans-tetra-dec-2-enoyl-ACP + H2O | cytosol | 4.2.1.0 | peg_275 | -
12-methyl-trans-tetra-dec-2-enoyl-ACP:NAD+ oxidoreductase (A-specific) | 12-methyl-trans-tetra-dec-2-enoyl-ACP + H+ + NADH -> NAD + 12-methyl-tetra-decanoyl-ACP | cytosol | 1.3.1.0 | peg_57 or peg_444 | -
12-methyl-tetra-decanoyl-ACP:malonyl-[acyl-carrier-protein] C-acyltransferase (decarboxylating) | H+ + Malonyl-acyl-carrierprotein- + 12-methyl-tetra-decanoyl-ACP -> 14-methyl-3-oxo-hexa-decanoyl-ACP + ACP + CO2 | cytosol | 2.3.1.0 | peg_299 or peg_192 or peg_318 | -
14-methyl-3-oxo-hexa-decanoyl-ACP:NADP+ oxidoreductase | NADPH + H+ + 14-methyl-3-oxo-hexa-decanoyl-ACP <-> 14-methyl-3-hydroxy-hexa-decanoyl-ACP + NADP | cytosol | 1.1.1.0 | peg_190 | -
14-methyl-3-hydroxy-hexa-decanoyl-ACP hydro-lyase | 14-methyl-3-hydroxy-hexa-decanoyl-ACP <-> 14-methyl-trans-hexa-dec-2-enoyl-ACP + H2O | cytosol | 4.2.1.0 | peg_275 | -
14-methyl-trans-hexa-dec-2-enoyl-ACP:NAD+ oxidoreductase (A-specific) | H+ + NADH + 14-methyl-trans-hexa-dec-2-enoyl-ACP -> NAD + 14-methyl-hexa-decanoyl-ACP | cytosol | 1.3.1.0 | peg_57 or peg_444 | -
1-octadecanoyl-sn-glycerol 3-phosphate O-acyltransferase (n-C18:0) | 1-octadecanoyl-sn-glycerol 3-phosphate + Octadecanoyl-ACP -> ACP + 1,2-dioctadecanoyl-sn-glycerol 3-phosphate | cytosol | 2.3.1.51 | peg_1019 | -
glycerol-3-phosphate acyltransferase (C16:1) | Glycerol-3-phosphate + Hexadecenoyl-ACP -> ACP + 1-hexadec-9-enoyl-sn-glycerol 3-phosphate | cytosol | 2.3.1.15 | peg_317 and peg_851 | -
1-hexadec-7-enoyl-sn-glycerol 3-phosphate O-acyltransferase (n-C16:1) | Hexadecenoyl-ACP + 1-hexadec-9-enoyl-sn-glycerol 3-phosphate -> ACP + 1,2-dihexadec-9-enoyl-sn-glycerol 3-phosphate | cytosol | 2.3.1.51 | peg_1019 | -
CDP-diacylglycerol synthetase (n-C16:1) | CTP + 1,2-dihexadec-9-enoyl-sn-glycerol 3-phosphate <-> CDP-1,2-dihexadec-9-enoylglycerol + PPi | cytosol | 2.7.7.41 | peg_270 | -
Phosphatidylglycerol synthase (n-C16:1) | Glycerol-3-phosphate + CDP-1,2-dihexadec-9-enoylglycerol <-> Phosphatidylglycerophosphate dihexadec-9-enoyl + CMP | cytosol | 2.7.8.5 | peg_206 | -
Phosphatidylserine syntase (n-C16:1) | L-Serine + CDP-1,2-dihexadec-9-enoylglycerol -> phosphatidylserine dihexadec-9-enoyl + H+ + CMP | cytosol | 2.7.8.8 | peg_178 | -
Phosphatidylserine decarboxylase (n-C16:1) | phosphatidylserine dihexadec-9-enoyl + 2 H+ <-> phosphatidylethanolamine dihexadec-9enoyl + CO2 | cytosol | 4.1.1.65 | peg_177 | -
glycerol-3-phosphate acyltransferase (C18:1) | Glycerol-3-phosphate + Octadecenoyl-ACP -> ACP + 1-octadec-11-enoyl-sn-glycerol 3-phosphate | cytosol | 2.3.1.15 | peg_317 and peg_851 | -
1-octadec-7-enoyl-sn-glycerol 3-phosphate O-acyltransferase (n-C18:1) | Octadecenoyl-ACP + 1-octadec-11-enoyl-sn-glycerol 3-phosphate -> ACP + 1,2-dioctadec-11-enoyl-sn-glycerol 3-phosphate | cytosol | 2.3.1.51 | peg_1019 | -
CDP-diacylglycerol synthetase (n-C18:1) | CTP + 1,2-dioctadec-11-enoyl-sn-glycerol 3-phosphate <-> PPi + CDP-1,2-dioctadec-11-enoylglycerol | cytosol | 2.7.7.41 | peg_270 | -
Phosphatidylglycerol synthase (n-C18:1) | Glycerol-3-phosphate + CDP-1,2-dioctadec-11-enoylglycerol <-> CMP + Phosphatidylglycerophosphate dioctadec-11-enoyl | cytosol | 2.7.8.5 | peg_206 | -
Phosphatidylserine syntase (n-C18:1) | L-Serine + CDP-1,2-dioctadec-11-enoylglycerol -> H+ + phosphatidylserine dioctadec-11-enoyl + CMP | cytosol | 2.7.8.8 | peg_178 | -
Phosphatidylserine decarboxylase (n-C18:1) | 2 H+ + phosphatidylserine dioctadec-11-enoyl <-> phosphatidylethanolamine dioctadec-11-enoyl + CO2 | cytosol | 4.1.1.65 | peg_177 | -
glycerol-3-phosphate acyltransferase (C12:0) | Glycerol-3-phosphate + Dodecanoyl-ACP -> 1-dodecanoyl-sn-glycerol 3-phosphate + ACP | cytosol | 2.3.1.15 | peg_317 and peg_851 | -
1-tetradecanoyl-sn-glycerol 3-phosphate O-acyltransferase (n-C12:0) | 1-dodecanoyl-sn-glycerol 3-phosphate + Dodecanoyl-ACP -> 1,2-didodecanoyl-sn-glycerol 3-phosphate + ACP | cytosol | 2.3.1.51 | peg_1019 | -
CDP-diacylglycerol synthetase (n-C12:0) | CTP + 1,2-didodecanoyl-sn-glycerol 3-phosphate <-> CDP-1,2-didodecanoylglycerol + PPi | cytosol | 2.7.7.41 | peg_270 | -
Phosphatidylserine syntase (n-C12:0) | L-Serine + CDP-1,2-didodecanoylglycerol -> H+ + phosphatidylserine didodecanoyl + CMP | cytosol | 2.7.8.8 | peg_178 | -
Phosphatidylserine decarboxylase (n-C12:0) | 2 H+ + phosphatidylserine didodecanoyl <-> phosphatidylethanolamine didodecanoyl + CO2 | cytosol | 4.1.1.65 | peg_177 | -
Phosphatidylglycerol synthase (n-C12:0) | Glycerol-3-phosphate + CDP-1,2-didodecanoylglycerol <-> Phosphatidylglycerophosphate didodecanoyl + CMP | cytosol | 2.7.8.5 | peg_206 | -
glycerol-3-phosphate acyltransferase (C14:1) | Tetradecenoyl-ACP + Glycerol-3-phosphate -> ACP + 1-tetradec-7-enoyl-sn-glycerol 3-phosphate | cytosol | 2.3.1.15 | peg_317 and peg_851 | -
1-tetradec-7-enoyl-sn-glycerol 3-phosphate O-acyltransferase (n-C14:1) | Tetradecenoyl-ACP + 1-tetradec-7-enoyl-sn-glycerol 3-phosphate -> 1,2-ditetradec-7-enoyl-sn-glycerol 3-phosphate + ACP | cytosol | 2.3.1.51 | peg_1019 | -
CDP-diacylglycerol synthetase (n-C14:1) | CTP + 1,2-ditetradec-7-enoyl-sn-glycerol 3-phosphate <-> CDP-1,2-ditetradec-7-enoylglycerol + PPi | cytosol | 2.7.7.41 | peg_270 | -
Phosphatidylserine syntase (n-C14:1) | L-Serine + CDP-1,2-ditetradec-7-enoylglycerol -> H+ + phosphatidylserine ditetradec-7-enoyl + CMP | cytosol | 2.7.8.8 | peg_178 | -
Phosphatidylserine decarboxylase (n-C14:1) | 2 H+ + phosphatidylserine ditetradec-7-enoyl <-> phosphatidylethanolamine ditetradec-7-enoyl + CO2 | cytosol | 4.1.1.65 | peg_177 | -
Phosphatidylglycerol synthase (n-C14:1) | CDP-1,2-ditetradec-7-enoylglycerol + Glycerol-3-phosphate <-> CMP + Phosphatidylglycerophosphate ditetradec-7-enoyl | cytosol | 2.7.8.5 | peg_206 | -
glycerol-3-phosphate acyltransferase (C14:0) | Glycerol-3-phosphate + Myristoyl-ACP -> ACP + 1-tetradecanoyl-sn-glycerol 3-phosphate | cytosol | 2.3.1.15 | peg_317 and peg_851 | -
glycerol-3-phosphate acyltransferase (C16:0) | Glycerol-3-phosphate + Palmitoyl-ACP -> ACP + 1-hexadecanoyl-sn-glycerol 3-phosphate | cytosol | 2.3.1.15 | peg_317 and peg_851 | -
palmitoyl-1-acylglycerol-3-phosphate O-acyltransferase | Palmitoyl-CoA + 1-hexadecanoyl-sn-glycerol 3-phosphate -> 1,2-dihexadecanoyl-sn-glycerol 3-phosphate + CoA | cytosol | 2.3.1.51 | peg_1019 | -
CDP-diacylglycerol synthetase (n-C16:0) | CTP + 1,2-dihexadecanoyl-sn-glycerol 3-phosphate <-> PPi + CDP-1,2-dihexadecanoylglycerol | cytosol | 2.7.7.41 | peg_270 | -
Phosphatidylglycerol synthase (n-C16:0) | Glycerol-3-phosphate + CDP-1,2-dihexadecanoylglycerol <-> CMP + Phosphatidylglycerophosphate dihexadecanoyl | cytosol | 2.7.8.5 | peg_206 | -
Phosphatidylserine syntase (n-C16:0) | L-Serine + CDP-1,2-dihexadecanoylglycerol -> phosphatidylserine dihexadecanoyl + H+ + CMP | cytosol | 2.7.8.8 | peg_178 | -
Phosphatidylserine decarboxylase (n-C16:0) | phosphatidylserine dihexadecanoyl + 2 H+ <-> phosphatidylethanolamine dihexadecanoyl + CO2 | cytosol | 4.1.1.65 | peg_177 | -
1-hexadecanoyl-sn-glycerol 3-phosphate O-acyltransferase (n-C16:0) | Palmitoyl-ACP + 1-hexadecanoyl-sn-glycerol 3-phosphate -> 1,2-dihexadecanoyl-sn-glycerol 3-phosphate + ACP | cytosol | 2.3.1.51 | peg_1019 | -
palmitoyl-glycerol-3-phosphate O-acyltransferase | Glycerol-3-phosphate + Palmitoyl-CoA -> CoA + 1-hexadecanoyl-sn-glycerol 3-phosphate | cytosol | 2.3.1.15 | peg_317 and peg_851 | -
DNA synthesis | 0.884 dATP + 0.6692 dGTP + 0.8807 TTP + 0.6684 dCTP <-> DNA + 3.1023 PPi | cytosol | - | peg_1077 or peg_880 or peg_66 or peg_25 or peg_541 or peg_1147 or peg_65 or peg_1023 or peg_536 or peg_758 or peg_759 or peg_511 or peg_786 or peg_853 or peg_875 or peg_568 | -
mRNA synthesis | 0.5853 CTP + 0.6331 UTP + 0.9496 GTP + 0.7706 ATP <-> mRNA + 2.9386 PPi | cytosol | - | peg_253 and peg_166 and peg_254 and peg_640 and peg_1057 and peg_602 and peg_745 and peg_567 and peg_611 and peg_39 | -
fumarate reductase | Fumarate + 2-Demethylmenaquinol 8 <-> Succinate + 2-Demethylmenaquinone 8 | cytosol | 1.3.99.1 | peg_1059 or peg_1062 or peg_1061 or peg_1060 | -
fumarate reductase | Fumarate + Menaquinol 8 <-> Succinate + Menaquinone 8 | cytosol | 1.3.99.1 | peg_1059 or peg_1062 or peg_1061 or peg_1060 | -
L-Lactate dehydrogenase (menaquinone) | L-Lactate + Menaquinone 8 -> Pyruvate + Menaquinol 8 | cytosol | 1.1.2.3 | peg_949 and peg_950 and peg_951 | -
dihydroorotic acid (menaquinone-8) | Menaquinone 8 + S-Dihydroorotate -> Orotate + Menaquinol 8 | cytosol | 1.3.3.1 | peg_350 | -
S-adenosylmethione:2-demethylmenaquinone methyltransferase | S-Adenosyl-L-methionine + 2-Demethylmenaquinone 8 -> Menaquinone 8 + H+ + S-Adenosyl-homocysteine | cytosol | - | peg_1148 | -
D-Glucose-6-phosphate ketol-isomerase | D-glucose-6-phosphate <-> D-fructose-6-phosphate | cytosol | 5.3.1.9 | peg_360 | -
aminopeptidase | ala-L-glu-L + H2O <-> L-Glutamate + L-Alanine | cytosol | - | peg_51 or peg_839 or peg_137 | -
Protein synthesis (B. subtilis) | 0.1028 L-Tryptophan + 0.3041 L-Proline + 0.2145 L-Methionine + 0.4928 L-Glutamate + 0.3526 L-Threonine + 0.3329 L-Phenylalanine + 0.2801 L-Asparagine + 0.7723 Glycine + 0.4928 L-Glutamine + 0.5051 L-Alanine + 0.6114 L-Lysine + 0.5807 L-Valine + 0.4091 L-Serine + 0.1073 L-Cysteine + 0.2801 L-Aspartate + 0.5107 L-Isoleucine + 0.2097 L-Tyrosine + 0.3653 L-Arginine + 0.1546 L-Histidine + 0.6555 L-Leucine <-> Protein | cytosol | - | peg_1121 or peg_44 or peg_321 or peg_1041 or peg_1048 or peg_1125 or peg_240 or peg_284 or peg_361 or peg_1089 or peg_362 or peg_723 or peg_965 or peg_724 or peg_845 or peg_725 or peg_846 or peg_726 or peg_924 or peg_720 or peg_721 or peg_722 or peg_770 or peg_210 or peg_1074 or peg_96 or peg_250 or peg_95 or peg_251 or peg_175 or peg_252 or peg_97 or peg_932 or peg_734 or peg_856 or peg_735 or peg_736 or peg_94 or peg_737 or peg_499 or peg_730 or peg_731 or peg_732 or peg_733 or peg_727 or peg_728 or peg_806 or peg_729 or peg_187 or peg_67 or peg_266 or peg_102 or peg_740 or peg_1223 or peg_1222 or peg_185 or peg_186 or peg_426 or peg_427 or peg_746 or peg_505 or peg_506 or peg_743 or peg_744 or peg_819 or peg_738 or peg_739 or peg_1176 or peg_750 or peg_1058 or peg_514 or peg_836 or peg_357 or peg_831 or peg_513 or peg_876 | -
aminopeptidase | gly-glu-L + H2O <-> L-Glutamate + Glycine | cytosol | - | peg_51 or peg_839 or peg_137 | -
4-Hydroxy-L-glutamate:2-oxoglutarate aminotransferase | 4-Hydroxy-L-glutamate + 2-Oxoglutarate <-> L-Glutamate + 4-Hydroxy-2-oxoglutarate | cytosol | 2.6.1.23 | peg_578 | -
10-Formyltetrahydrofolate:L-glutamate ligase (ADP-forming) | 10-Formyltetrahydrofolate + L-Glutamate + ATP -> ADP + 10-Formyl-THF-L-glutamate + H+ + Phosphate | cytosol | 6.3.2.12, 6.3.2.17 | peg_1153 | -
aminopeptidase | H2O + L-alanylglycine <-> Glycine + L-Alanine | cytosol | 3.4.13.18 | peg_51 or peg_839 or peg_137 | -
aminopeptidase | gly-asn-L + H2O <-> L-Asparagine + Glycine | cytosol | - | peg_51 or peg_839 or peg_137 | -
aminopeptidase | H2O + Gly-Gln <-> Glycine + L-Glutamine | cytosol | 3.4.13.18 | peg_51 or peg_839 or peg_137 | -
Gly-Leu aminopeptidase | Gly-Leu + H2O <-> Glycine + L-Leucine | cytosol | 3.4.11.2 | peg_51 or peg_839 or peg_137 | -
Gly-Phe aminopeptidase | Gly-Phe + H2O <-> L-Phenylalanine + Glycine | cytosol | 3.4.11.2 | peg_51 or peg_839 or peg_137 | -
Gly-Try aminopeptidase | H2O + Gly-Tyr <-> Glycine + L-Tyrosine | cytosol | 3.4.11.2 | peg_51 or peg_839 or peg_137 | -
Gly-Cys aminopeptidase | H2O + Gly-Cys <-> L-Cysteine + Glycine | cytosol | 3.4.11.2 | peg_51 or peg_839 or peg_137 | -
aminopeptidase | gly-asp-L + H2O <-> L-Aspartate + Glycine | cytosol | 3.4.13.18 | peg_51 or peg_839 or peg_137 | -
aminopeptidase | H2O + Gly-Met <-> L-Methionine + Glycine | cytosol | 3.4.13.18 | peg_51 or peg_839 or peg_137 | -
aminopeptidase | H+ + met-L-ala-L + H2O <-> L-Methionine + L-Alanine | cytosol | - | peg_51 or peg_839 or peg_137 | -
aminopeptidase | H2O + Ala-His <-> L-Histidine + L-Alanine | cytosol | 3.4.13.18 | peg_51 or peg_839 or peg_137 | -
aminopeptidase | H2O + Ala-Leu <-> L-Leucine + L-Alanine | cytosol | 3.4.13.18 | peg_51 or peg_839 or peg_137 | -
aminopeptidase | H2O + ala-L-Thr-L <-> L-Threonine + L-Alanine | cytosol | - | peg_51 or peg_839 or peg_137 | -
aminopeptidase | H2O + Ala-Gln <-> L-Glutamine + L-Alanine | cytosol | 3.4.13.18 | peg_51 or peg_839 or peg_137 | -
aminopeptidase | ala-L-asp-L + H2O <-> L-Aspartate + L-Alanine | cytosol | 3.4.13.18 | peg_51 or peg_839 or peg_137 | -
thiazole phosphate synthesis | 1-deoxy-D-xylulose5-phosphate + L-Cysteine + ATP + L-Tyrosine -> 4-Hydroxy-benzylalcohol + H2O + PPi + CO2 + 4-Methyl-5--2-phosphoethyl-thiazole + AMP + L-Alanine | cytosol | - | peg_141 or peg_142 or peg_825 or peg_821 | -
rxn00574 | 2 H+ + Nitrate -> H2O + Nitrite | cytosol | - | none (spontaneous) | -
succinate dehyrdogenase | Ubiquinone-8 + FADH2 -> Ubiquinol-8 + FAD | cytosol | - | peg_1059 or peg_1062 or peg_1061 or peg_1060 | -
guanylate kinase (GMP:dATP) | dATP + GMP <-> dADP + GDP | cytosol | - | peg_194 | -
aminopeptidase | gly-pro-L + H2O -> L-Proline + H+ + Glycine | cytosol | - | peg_51 or peg_839 or peg_137 | -
Dihydrolipoamide:NAD+ oxidoreductase | NAD + Dihydrolipoamide <-> H+ + NADH + Lipoamide | cytosol | 1.8.1.4 | peg_1002 or peg_226 | -
PPTT | pendp + Isopentenyldiphosphate -> all-trans-Hexaprenyl diphosphate + PPi | cytosol | 2.5.1.-, 2.5.1.33 | peg_1087 or peg_431 | -
trans-hexaprenyltranstransferase | all-trans-Hexaprenyl diphosphate + Isopentenyldiphosphate -> PPi + all-trans-Heptaprenyl diphosphate | cytosol | 2.5.1.-, 2.5.1.30 | peg_1087 or peg_431 | -
rxn12008 | Isopentenyldiphosphate + all-trans-Heptaprenyl diphosphate -> Farnesylfarnesylgeraniol + PPi | cytosol | 2.5.1.- | peg_1087 or peg_431 | -
NAD kinase (dTTP) | TTP + NAD <-> dTDP + NADP | cytosol | 2.7.1.23 | peg_293 | -
rhamnosyltransferase I (LPS core biosynthesis) | kdo-phospho-heptosyl-phospho-heptosyl-heptosyl-kdo2-lipidA + dTDP-rhamnose <-> inner core oligosaccharide lipid A + dTDP | cytosol | - | INITIAL | -
glucosyltransferase I (LPS core synthesis) | inner core oligosaccharide lipid A + UDP-glucose <-> glucosyl-inner core oligosaccharide lipid A + UDP | cytosol | - | INITIAL | -
galactosyltransferase I (LPS core synthesis) | glucosyl-inner core oligosaccharide lipid A + UDP-glucose <-> galactosyl-glucosyl-inner core oligosaccharide lipid A + UDP | cytosol | - | INITIAL | -
glucosyltransferase II (LPS core synthesis) | galactosyl-glucosyl-inner core oligosaccharide lipid A + UDP-glucose <-> glucosyl-galactosyl-glucosyl-inner core oligosaccharide lipid A + UDP | cytosol | - | INITIAL | -
glucosyltransferase III (LPS core synthesis) | glucosyl-galactosyl-glucosyl-inner core oligosaccharide lipid A + UDP-glucose <-> UDP + glucosyl-glucosyl-galactosyl-glucosyl-inner core oligosaccharide lipid A | cytosol | - | INITIAL | -
heptosyltransferase IV (LPS core synthesis) | glucosyl-glucosyl-galactosyl-glucosyl-inner core oligosaccharide lipid A + ADP-L-glycero-D-manno-heptose <-> ADP + core oligosaccharide lipid A | cytosol | - | INITIAL | -
O-Succinylbenzoyl-CoA 1,4-dihydroxy-2-naphthoate-lyase | Succinylbenzoyl-CoA -> CoA + 1-4-Dihydroxy-2-naphthoate | cytosol | 4.1.3.36 | GAP | -
hydrogen peroxide reductase (thioredoxin) | trdrd + H2O2 -> trdox + 2 H2O | cytosol | 1.11.1.- | peg_1159 | -
adenylate kinase (Inorganic triphosphate) | H+ + Triphosphate + AMP <-> ADP + PPi | cytosol | - | peg_742 | -
Undecaprenyl-diphospho-N-acetylmuramoyl-(N-acetylglucosamine)- | Undecaprenyl-diphospho-N-acetylmuramoyl-(N-acetylglucosamine)-L-alanyl-D-glutamyl-L-lysyl-D-alanyl-D-alanine + NH3 + ATP -> Undecaprenyl-diphospho-N-acetylmuramoyl-(N-acetylglucosamine)-L-alanyl-D-glutaminyl-L-lysyl-D-alanyl-D-alanine + ADP + H+ + Phosphate | cytosol | 6.3.1.2 | peg_755 | -
Undecaprenyl-diphospho-N-acetylmuramoyl-(N-acetylglucosamine)- | Undecaprenyl-diphospho-N-acetylmuramoyl--N-acetylglucosamine-L-ala-D-glu-meso-2-6-diaminopimeloyl-D-ala-D-ala + NH3 + ATP -> ADP + H+ + Phosphate + Undecaprenyl-diphospho-N-acetylmuramoyl-(N-acetylglucosamine)-L-alanyl-D-glutaminyl-meso-2,6-diaminopimeloyl-D-alanyl-D-alanine | cytosol | 6.3.1.2 | peg_755 | -
2-octaprenyl-6-methoxyphenol hydroxylase | 2-Octaprenyl-6-methoxyphenol + O2 -> H2O + 2-Octaprenyl-6-methoxy-1,4-benzoquinone | cytosol | - | peg_827 | -
LPS heptose kinase I (LPS core synthesis) | heptosyl-heptosyl-kdo2-lipidA + ATP <-> ADP + phospho-heptosyl-heptosyl-kdo2-lipidA | cytosol | - | INITIAL | -
heptosyltransferase III (LPS core synthesis) | phospho-heptosyl-heptosyl-kdo2-lipidA + ADP-L-glycero-D-manno-heptose <-> ADP + heptosyl-phospho-heptosyl-heptosyl-kdo2-lipidA | cytosol | - | INITIAL | -
LPS heptose kinase II (LPS core synthesis) | heptosyl-phospho-heptosyl-heptosyl-kdo2-lipidA + ATP <-> ADP + phospho-heptosyl-phospho-heptosyl-heptosyl-kdo2-lipidA | cytosol | - | INITIAL | -
3-deoxy-D-manno-octulosonic acid transferase III (LPS core biosynthesis) | phospho-heptosyl-phospho-heptosyl-heptosyl-kdo2-lipidA + CMP-KDO <-> kdo-phospho-heptosyl-phospho-heptosyl-heptosyl-kdo2-lipidA + CMP | cytosol | - | INITIAL | -
iron (III) dicitrate transport via ABC system | 2 Citrate [extracellular space] + H2O [cytosol] + fe3 [extracellular space] + ATP [cytosol] -> ADP [cytosol] + H+ [cytosol] + fe3 [cytosol] + 2 Citrate [cytosol] + Phosphate [cytosol] | several | - | peg_695 | -
citrate hydro-lyase | Citrate <-> Isocitrate | cytosol | 4.2.1.3 | peg_68 | -
3-Oxooctodecanoyl-ACP:malonyl-[acyl-carrier-protein] C-acyltransferase (decarboxylating) | H+ + Malonyl-acyl-carrierprotein- + hexadecanoyl-acp -> 3-Oxooctodecanoyl-ACP + ACP + CO2 | cytosol | 2.3.1.0 | peg_299 or peg_192 or peg_318 | -
3-Hydroxyoctodecanoyl-ACP:NADP+ oxidoreductase | NADPH + H+ + 3-Oxooctodecanoyl-ACP <-> 3-Hydroxyoctodecanoyl-ACP + NADP | cytosol | 1.1.1.0 | peg_190 | -
trans-Octodec-2-enoyl-ACP hydro-lyase | 3-Hydroxyoctodecanoyl-ACP <-> H2O + trans-Octodec-2-enoyl-ACP | cytosol | 4.2.1.0 | peg_275 | -
trans-Octodec-2-enoyl-ACP:NAD+ oxidoreductase (A-specific) | H+ + NADH + trans-Octodec-2-enoyl-ACP -> NAD + Octodecanoyl-ACP | cytosol | 1.3.1.0 | peg_57 or peg_444 | -
rxn04133 | 5-Hydroxyisourate + H2O -> CO2 + (S)(+)-Allantoin_C4H6N4O3 | cytosol | - | none (spontaneous) | -
rxn04132 | 5-Hydroxyisourate + H2O -> (R)-Allantoin + CO2 | cytosol | - | none (spontaneous) | -
NCAIR synthetase and NCAIR mutase | AIR + H2CO3 + ATP -> ADP + H+ + 5'-Phosphoribosyl-4-carboxy-5-aminoimidazole + Phosphate | cytosol | - | peg_1201 and peg_1200 | -
2-Acetolactate methylmutase | ALCTT <-> 2-Oxo-3-hydroxyisovalerate | cytosol | 5.4.99.3 | peg_521 | -
Acetyl-CoA:carbon-dioxide ligase (ADP-forming) | Acetyl-CoA + Carboxybiotin-carboxyl-carrier protein <-> Malonyl-CoA + Holo-[carboxylase] | cytosol | 6.4.1.2 | peg_1152 and peg_1016 | -
biotin-carboxyl-carrier-protein:carbon-dioxide ligase (ADP-forming) | H2CO3 + Holo-[carboxylase] + ATP <-> ADP + H+ + Carboxybiotin-carboxyl-carrier protein + Phosphate | cytosol | 6.3.4.14 | peg_781 and peg_804 and peg_780 | -